One subsystem of Gut microbiome atlas model msp_0745, a genome-scale metabolic model of Lachnospiraceae bacterium UBA7096 (metagenomic species pangenome msp_0745): 6 reactions.
The model file names no subsystems; reactions are grouped by the subsystem or pathway that their identifiers have in BiGG, VMH, KEGG or MetaCyc, so a group may be only a fragment of its pathway.

- NAD + CoA + Butanal => NADH + H+ + Butyryl-CoA in the cytosol. butyraldehyde:NAD+ oxidoreductase (CoA-acetylating) (EC 1.2.1.10, 1.2.1.57), no gene assigned.
- Acetate + Butyryl-CoA => Acetyl-CoA + Butyrate in the cytosol. Butanoyl-CoA:acetate CoA-transferase (EC 2.8.3.8), no gene assigned.
- Acetyl-CoA + 4-Hydroxybutanoate <=> Acetate + 4-Hydroxybutyryl-CoA in the cytosol. acetyl-CoA: 4-hydroxybutanoate CoA transferase (EC 2.8.3.-), no gene assigned.
- 4-Hydroxybutyryl-CoA <=> H2O + 3-Butenoyl-CoA in the cytosol. 4-hydroxybutyryl-CoA dehydratase (EC 4.2.1.120), no gene assigned.
- 3-Butenoyl-CoA <=> Crotonyl-CoA in the cytosol. Vinylacetyl-CoA delta3-delta2-isomerase (EC 5.3.3.3), no gene assigned.
- NADH + H+ + 4-Oxobutanoate => NAD + 4-Hydroxybutanoate in the cytosol. 4-Hydroxybutanoate:NAD+ oxidoreductase (EC 1.1.1.61), no gene assigned.

Subsystem: Butanoate metabolism